AGORA2 Escherichia coli KTE145: Tetrahydrobiopterin metabolism
Organism: Escherichia coli KTE145
3 reactions and 2 genes.

1. 6, 7-Dihydropteridine Reductase (DHPR), EC 1.5.1.34
   6,7-dihydrobiopterin + H+ + NADH => NAD+ + 5,6,7,8-tetrahydrobiopterin  (cytosol)
   Genes: WK5_RS19465

2. GTP Cyclohydrolase I (GTPCI), EC 3.5.4.16
   GTP + H2O => 7,8-dihydroneopterin 3-triphosphate(4-) + Formate + H+  (cytosol)
   Genes: 1169390.3.2314_1.peg

3. NADPH:6, 7-Dihydropteridine Oxidoreductase Ec:1.5.1.34 (r0398)
   6,7-dihydrobiopterin + H+ + NADPH => NADP+ + 5,6,7,8-tetrahydrobiopterin  (cytosol)
   Genes: WK5_RS19465